agita_genomic (mishakula-group/Dechloromonas_agitata_GSM): lipid IVA biosynthesis
Organism: an organism or community that the file does not name
6 reactions and 6 genes.

- UDP-N-acetylglucosamine-c0 + (R)-3-Hydroxytetradecanoyl-[acyl-carrier-protein]-c0 => UDP-3-O-(beta-hydroxymyristoyl)-N-acetylglucosamine-c0 + ACP-c0 in the cytosol. (R)-3-Hydroxytetradecanoly-[acyl-carrier-protein]:UDP-N-acetyl-glucosamine 3-O-(3-hydroxytetradecanoyl)transferase (EC 2.3.1.129), encoded by NZ_KI912532_1_2838541_2837777.
- H2O-c0 + UDP-3-O-(beta-hydroxymyristoyl)-N-acetylglucosamine-c0 <=> Acetate-c0 + UDP-3-O-(beta-hydroxymyristoyl)-D-glucosamine-c0 in the cytosol. UDP-3-O-[(3R)-3-hydroxymyristoyl]-N-acetylglucosamine amidohydrolase (EC 3.5.1.108), encoded by NZ_KI912532_1_1694923_1695825.
- UDP-3-O-(beta-hydroxymyristoyl)-D-glucosamine-c0 + (R)-3-Hydroxytetradecanoyl-[acyl-carrier-protein]-c0 => H+-c0 + UDP-2,3-bis(3-hydroxytetradecanoyl)glucosamine-c0 + ACP-c0 in the cytosol. (3R)-3-hydroxymyristoyl-[acyl-carrier protein]:UDP-3-O-[(3R)-3-hydroxymyristoyl]-alpha-D-glucosamine N-acetyltransferase (EC 2.3.1.191), encoded by NZ_KI912532_1_2840004_2839015.
- H2O-c0 + UDP-2,3-bis(3-hydroxytetradecanoyl)glucosamine-c0 => 2 H+-c0 + UMP-c0 + Lipid X-c0 in the cytosol. UDP-2,3-bis[(3R)-3-hydroxymyristoyl]-alpha-D-glucosamine 2,3-bis[(3R)-3-hydroxymyristoyl]-beta-D-glucosaminyl 1-phosphate phosphohydrolase (EC 3.6.1.54), encoded by NZ_KI912532_1_60719_61399.
- UDP-2,3-bis(3-hydroxytetradecanoyl)glucosamine-c0 + Lipid X-c0 <=> UDP-c0 + Lipid A disaccharide-c0 in the cytosol. UDP-2,3-bis(3-hydroxytetradecanoyl)glucosamine:2,3-bis-(3-hydroxytetradecanoyl)-alpha-D-glucosaminyl-1-phosphate 2,3-bis(3-hydroxytetradecanoyl)-glucosaminyltransferase (EC 2.4.1.182), encoded by NZ_KI912532_1_2837760_2836627.
- ATP-c0 + Lipid A disaccharide-c0 => H+-c0 + ADP-c0 + Lipid IV(A)-c0 in the cytosol. ATP:2,3,2',3'-tetrakis(3-hydroxytetradecanoyl)-D-glucosaminyl-beta-D-1,6-glucosaminyl-alpha-phosphate 4-O'-phosphotransferase (EC 2.7.1.130), encoded by NZ_KI912532_1_3552962_3551958.